Cardiolipin Biosynthesis CL(18:0/22:6(4Z,7Z,10Z,13Z,16Z,19Z)/16:1(9Z)/16:1(9Z)) (SMP0093850, PW094871)

Organism: Rattus norvegicus
Category: Metabolic

Summary
Cardiolipin (CL) is an important component of the inner mitochondrial membrane where it constitutes about 20% of the total lipid composition. It is essential for the optimal function of numerous enzymes that are involved in mitochondrial energy metabolism (Wikipedia). Cardiolipin biosynthesis occurs mainly in the mitochondria, but there also exists an alternative synthesis route for CDP-diacylglycerol that takes place in the endoplasmic reticulum. This second route may supplement this pathway. All membrane-localized enzymes are coloured dark green in the image. First, dihydroxyacetone phosphate (or glycerone phosphate) from glycolysis is used by the cytosolic enzyme glycerol-3-phosphate dehydrogenase [NAD(+)] to synthesize sn-glycerol 3-phosphate. Second, the mitochondrial outer membrane enzyme glycerol-3-phosphate acyltransferase esterifies an acyl-group to the sn-1 position of sn-glycerol 3-phosphate to form 1-acyl-sn-glycerol 3-phosphate (lysophosphatidic acid or LPA). Third, the enzyme 1-acyl-sn-glycerol-3-phosphate acyltransferase converts LPA into phosphatidic acid (PA or 1,2-diacyl-sn-glycerol 3-phosphate) by esterifying an acyl-group to the sn-2 position of the glycerol backbone. PA is then transferred to the inner mitochondrial membrane to continue cardiolipin synthesis. Fourth, magnesium-dependent phosphatidate cytidylyltransferase catalyzes the conversion of PA into CDP-diacylglycerol. Fifth, CDP-diacylglycerol--glycerol-3-phosphate 3-phosphatidyltransferase synthesizes phosphatidylglycerophosphate (PGP). Sixth, phosphatidylglycerophosphatase and protein-tyrosine phosphatase dephosphorylates PGP to form phosphatidylglycerol (PG). Last, cardiolipin synthase catalyzes the synthesis of cardiolipin by transferring a phosphatidyl group from a second CDP-diacylglycerol to PG. It requires a divalent metal cation cofactor.

Proteins
Phosphatidate cytidylyltransferase (Cds2, G3V8W2); Phosphatidylglycerophosphatase and protein-tyrosine phosphatase 1 (Ptpmt1, G3V7B6); CDP-diacylglycerol--glycerol-3-phosphate 3-phosphatidyltransferase (Pgs1, D4A5W8); Cardiolipin synthase (CMP-forming) (Crls1, Q5U2V5); Glycerol-3-phosphate dehydrogenase [NAD(+)] (Gpd1l, D3ZAP9); Glycerol-3-phosphate acyltransferase 2, mitochondrial (Gpat2, D3ZI76); 1-acylglycerol-3-phosphate O-acyltransferase 1

Metabolites
CDP-DG(16:1(9Z)/16:1(9Z)); CDP-DG(18:0/22:6(4Z,7Z,10Z,13Z,16Z,19Z)); CL(18:0/22:6(4Z,7Z,10Z,13Z,16Z,19Z)/16:1(9Z)/16:1(9Z)); Coenzyme A; Cytidine monophosphate; Cytidine triphosphate; Dihydroxyacetone phosphate; Docosahexaenoyl-CoA; Glycerol 3-phosphate; Hydrogen Ion; LPA(18:0/0:0); NAD; NADH; PA(18:0/22:6(4Z,7Z,10Z,13Z,16Z,19Z)); PG(18:0/22:6(4Z,7Z,10Z,13Z,16Z,19Z)); PGP(18:0/22:6(4Z,7Z,10Z,13Z,16Z,19Z)); Phosphate; Pyrophosphate; Stearoyl-CoA; Water

Steps
1. NADH + Dihydroxyacetone phosphate + Hydrogen Ion => NAD + Glycerol 3-phosphate; catalyst: Glycerol-3-phosphate dehydrogenase [NAD(+)], cytoplasmic (Gpd1l)
2. Stearoyl-CoA + Glycerol 3-phosphate => Coenzyme A + LPA(18:0/0:0); catalyst: Glycerol-3-phosphate acyltransferase 2, mitochondrial (Gpat2)
3. Docosahexaenoyl-CoA + LPA(18:0/0:0) => Coenzyme A + PA(18:0/22:6(4Z,7Z,10Z,13Z,16Z,19Z)); catalyst: 1-acylglycerol-3-phosphate O-acyltransferase 1
4. Transport: PA(18:0/22:6(4Z,7Z,10Z,13Z,16Z,19Z)) [Mitochondrial Outer Membrane] => PA(18:0/22:6(4Z,7Z,10Z,13Z,16Z,19Z)) [Mitochondrial Inner Membrane]
5. Cytidine triphosphate + PA(18:0/22:6(4Z,7Z,10Z,13Z,16Z,19Z)) => CDP-DG(18:0/22:6(4Z,7Z,10Z,13Z,16Z,19Z)) + Pyrophosphate; catalyst: Phosphatidate cytidylyltransferase (Cds2); EC 2.7.7.41
6. CDP-DG(18:0/22:6(4Z,7Z,10Z,13Z,16Z,19Z)) + Glycerol 3-phosphate => Cytidine monophosphate + PGP(18:0/22:6(4Z,7Z,10Z,13Z,16Z,19Z)); catalyst: CDP-diacylglycerol--glycerol-3-phosphate 3-phosphatidyltransferase (Pgs1); EC 2.7.8.5
7. Water + PGP(18:0/22:6(4Z,7Z,10Z,13Z,16Z,19Z)) => PG(18:0/22:6(4Z,7Z,10Z,13Z,16Z,19Z)) + Phosphate; catalyst: Phosphatidylglycerophosphatase and protein-tyrosine phosphatase 1 (Ptpmt1)
8. PG(18:0/22:6(4Z,7Z,10Z,13Z,16Z,19Z)) + CDP-DG(16:1(9Z)/16:1(9Z)) => Cytidine monophosphate + CL(18:0/22:6(4Z,7Z,10Z,13Z,16Z,19Z)/16:1(9Z)/16:1(9Z)); catalyst: Cardiolipin synthase (CMP-forming) (Crls1)

Linked pathways
Glycolysis via Dihydroxyacetone phosphate